3-hydroxypropanoate cycle in Alistipes putredinis DSM 17216
Subsystem of Generated by homology with MetaCyc database (JunGeng/Microbiota-D3), a genome-scale metabolic model of Alistipes putredinis DSM 17216. It holds 4 reactions and 5 genes.

1. malonic semialdehyde reductase;malonate semialdehyde reductase;3-hydroxypropionate:NADP+ oxidoreductase (RXN-8974), EC 1.1.1.298
   3-oxopropanoate + NADPH + H+ → 3-hydroxypropanoate + NADP+  (system)
   Genes: ALIPUT_RS08645
   Rhea 26440; KEGG R09289

2. propionyl-CoA carboxylase;propionyl CoA carboxylase (PROPIONYL-COA-CARBOXY-RXN), EC 6.4.1.3
   ATP + hydrogencarbonate + propanoyl-CoA ⇌ ADP + (S)-methylmalonyl-CoA + H+ + phosphate  (system)
   Genes: ALIPUT_RS01670
   Rhea 23723; KEGG R01859

3. methylmalonyl-CoA epimerase;DL-methylmalonyl-CoA racemase;methylmalonyl CoA epimerase (METHYLMALONYL-COA-EPIM-RXN), EC 5.1.99.1
   (R)-methylmalonyl-CoA ⇌ (S)-methylmalonyl-CoA  (system)
   Genes: mce
   Rhea 20556; KEGG R02765

4. methylmalonyl-CoA mutase (METHYLMALONYL-COA-MUT-RXN), EC 5.4.99.2
   (R)-methylmalonyl-CoA ⇌ succinyl-CoA  (system)
   Genes: ALIPUT_RS11690 or scpA
   Rhea 22891; KEGG R00833